One subsystem of Path2Models BMID000000141840, a genome-scale metabolic model of Thermofilum pendens (strain Hrk 5): 2 reactions and 1 gene.
The model assigns no subsystems; reactions are grouped by the KEGG pathway of their KEGG reaction, so a group may be only a fragment of its pathway. Arrows are two-way because the pipeline did not curate directions.

reaction | equation | compartment | EC | gene rule | PMID
R07763 | H(+) + 3-Oxostearoyl-[acp] + NADPH <=> 3-Hydroxyoctadecanoyl-[acp] + NADP(+) | intracellular | 1.1.1.100 | TPEN_RS09280 | -
R07759 | H(+) + 3-oxooctadecanoyl-CoA(4-) + NADPH <=> 3-hydroxyoctadecanoyl-CoA(4-) + NADP(+) | intracellular | 1.1.1.-, 1.1.1.211, 1.1.1.330 | TPEN_RS09280 | -

Subsystem: Biosynthesis of unsaturated fatty acids